# De Novo Triacylglycerol Biosynthesis TG(18:1(9Z)/20:5(5Z,8Z,11Z,14Z,17Z)/22:1(13Z)) (SMP0022518, PW023393)

Organism: Homo sapiens
Category: Metabolic

## Description
A triglyceride (TG, triacylglycerol, TAG, or triacylglyceride) is an ester derived from glycerol and three fatty acids. Triglycerides are the main constituents of body fat in humans and other animals, as well as vegetable fat. They are also present in the blood to enable the bidirectional transference of adipose fat and blood glucose from the liver, and are a major component of human skin oils. (Wikipedia) De novo biosynthesis of triglycerides is also known as the phosphatidic acid pathway, and it is mainly associated with the liver and adipose tissue. All membrane-localized enzymes are coloured dark green in the image. First, dihydroxyacetone phosphate (or glycerone phosphate) from glycolysis is used by the cytosolic enzyme glycerol-3-phosphate dehydrogenase [NAD(+)] to synthesize sn-glycerol 3-phosphate. Second, the mitochondrial outer membrane enzyme glycerol-3-phosphate acyltransferase esterifies an acyl-group to the sn-1 position of sn-glycerol 3-phosphate to form 1-acyl-sn-glycerol 3-phosphate (lysophosphatidic acid or LPA). The next three steps are localized to the endoplasmic reticulum membrane. The enzyme 1-acyl-sn-glycerol-3-phosphate acyltransferase converts LPA into phosphatidic acid (1,2-diacyl-sn-glycerol 3-phosphate) by esterifying an acyl-group to the sn-2 position of the glycerol backbone. Next, magnesium-dependent phosphatidate phosphatase catalyzes the conversion of phosphatidic acid into diacylglycerol. Last, the enzyme diacylglycerol O-acyltransferase synthesizes triacylglycerol from diacylglycerol and a fatty acyl-CoA.

## Steps
1. NADH + Dihydroxyacetone phosphate + Hydrogen Ion => NAD + Glycerol 3-phosphate; catalyst: Glycerol-3-phosphate dehydrogenase [NAD(+)], cytoplasmic (GPD1)
2. Oleoyl-CoA + Glycerol 3-phosphate => Coenzyme A + LPA(18:1(9Z)/0:0); catalyst: Glycerol-3-phosphate acyltransferase 1, mitochondrial (GPAM)
3. Eicosapentaenoyl-CoA + LPA(18:1(9Z)/0:0) => Coenzyme A + PA(18:1(9Z)/20:5(5Z,8Z,11Z,14Z,17Z)); catalyst: 1-acyl-sn-glycerol-3-phosphate acyltransferase alpha (AGPAT1)
4. PA(18:1(9Z)/20:5(5Z,8Z,11Z,14Z,17Z)) + Water => DG(18:1(9Z)/20:5(5Z,8Z,11Z,14Z,17Z)/0:0) + Phosphate; catalyst: Phosphatidate phosphatase LPIN1 (LPIN1)
5. DG(18:1(9Z)/20:5(5Z,8Z,11Z,14Z,17Z)/0:0) + Erucoyl-CoA => TG(18:1(9Z)/20:5(5Z,8Z,11Z,14Z,17Z)/22:1(13Z)) + Coenzyme A; catalyst: Diacylglycerol O-acyltransferase 1 (DGAT1)

## Linked pathways
Glycolysis via Dihydroxyacetone phosphate

## Proteins
Glycerol-3-phosphate acyltransferase 1, mitochondrial (GPAM, Q9HCL2); Glycerol-3-phosphate dehydrogenase [NAD(+)], cytoplasmic (GPD1, P21695); 1-acyl-sn-glycerol-3-phosphate acyltransferase alpha (AGPAT1, Q99943); Diacylglycerol O-acyltransferase 1 (DGAT1, O75907); Phosphatidate phosphatase LPIN1 (LPIN1, Q14693)

## Metabolites
Coenzyme A; DG(18:1(9Z)/20:5(5Z,8Z,11Z,14Z,17Z)/0:0); Dihydroxyacetone phosphate; Eicosapentaenoyl-CoA; Erucoyl-CoA; Glycerol 3-phosphate; Hydrogen Ion; LPA(18:1(9Z)/0:0); NAD; NADH; Oleoyl-CoA; PA(18:1(9Z)/20:5(5Z,8Z,11Z,14Z,17Z)); Phosphate; TG(18:1(9Z)/20:5(5Z,8Z,11Z,14Z,17Z)/22:1(13Z)); Water

## References
PMID 18238778, PMID 21873652, PMID 16214399, PMID 8944226, PMID 24549054, PMID 7772607, PMID 14702039, PMID 17974005